Model Exported from COBRA Toolbox (emilpaulitz/PCM): Lightreactions
Organism: an organism or community that the file does not name
7 reactions and 213 genes.

1. ATP phosphohydrolase, EC 3.6.1.5, 3.6.1.8, 3.6.1.15, 3.6.1.-, 7.1.2.2
   H2O, water + Adenosine 5-triphosphate -> Adenosine 5-diphosphate + Orthophosphate + H+, proton  (chloroplast)
   Genes: At1g20020 and lcl_AYRZ02000002.1_prot_PHT91106.1_2153

2. ATPase_h, EC 3.6.3.14
   Adenosine 5-diphosphate [chloroplast] + Orthophosphate [chloroplast] + 4 H+, proton [thylakoidLumen] <-> H2O, water [chloroplast] + Adenosine 5-triphosphate [chloroplast] + 3 H+, proton [chloroplast]
   Genes: (atpA_GeneID:13540189_ATP_synthase_CF1_alpha_subunit or lcl_AYRZ02000001.1_prot_PHT94398.1_2280 or lcl_AYRZ02000001.1_prot_PHT94639.1_2521 or lcl_AYRZ02000003.1_prot_PHT85293.1_172 or lcl_AYRZ02000003.1_prot_PHT86943.1_1822) and (atpF_GeneID:13540190_ATP_synthase_CF0_subunit_I or lcl_AYRZ02000003.1_prot_PHT85292.1_171 or lcl_AYRZ02000007.1_prot_PHT75446.1_371) and (atpH_GeneID:13540191_ATP_synthase_CF0_subunit_III or lcl_AYRZ02000001.1_prot_PHT94401.1_2283 or lcl_AYRZ02000002.1_prot_PHT89597.1_644 or lcl_AYRZ02000003.1_prot_PHT86945.1_1824 or lcl_AYRZ02000003.1_prot_PHT88134.1_3013 or lcl_AYRZ02000003.1_prot_PHT88137.1_3016 or lcl_AYRZ02000007.1_prot_PHT75445.1_370 or lcl_AYRZ02000007.1_prot_PHT76220.1_1145 or lcl_AYRZ02000011.1_prot_PHT68009.1_830 or lcl_AYRZ02000011.1_prot_PHT68638.1_1459 or lcl_AYRZ02000011.1_prot_PHT68639.1_1460) and (atpI_GeneID:13540192_ATP_synthase_CF0_subunit_IV or lcl_AYRZ02000001.1_prot_PHT94415.1_2297 or lcl_AYRZ02000006.1_prot_PHT78948.1_1374 or lcl_AYRZ02000007.1_prot_PHT76103.1_1028 or lcl_AYRZ02000007.1_prot_PHT76219.1_1144 or lcl_AYRZ02000009.1_prot_PHT72250.1_687) and (atpE_GeneID:13540224_ATP_synthase_CF1_epsilon_subunit or lcl_AYRZ02000001.1_prot_PHT93442.1_1324 or lcl_AYRZ02000004.1_prot_PHT83612.1_999 or lcl_AYRZ02000004.1_prot_PHT84068.1_1455 or lcl_AYRZ02000006.1_prot_PHT77626.1_52 or lcl_AYRZ02000006.1_prot_PHT80122.1_2548 or lcl_AYRZ02000007.1_prot_PHT76207.1_1132) and (atpB_GeneID:13540225_ATP_synthase_CF1_beta_subunit or lcl_AYRZ02000001.1_prot_PHT94647.1_2529 or lcl_AYRZ02000001.1_prot_PHT94650.1_2532 or lcl_AYRZ02000003.1_prot_PHT86469.1_1348 or lcl_AYRZ02000006.1_prot_PHT77627.1_53 or lcl_AYRZ02000006.1_prot_PHT78031.1_457)

3. photosystem II, EC 1.10.3.9
   2 H2O, water [chloroplast] + 4 H+, proton [chloroplast] + 4 Photon [chloroplast] + 2 Plastoquinone-9 [chloroplast] -> O2, oxygen [chloroplast] + 2 Plastoquinol-9 [chloroplast] + 4 H+, proton [thylakoidLumen]
   Genes: ((lcl_AYRZ02000001.1_prot_PHT94412.1_2294 or lcl_AYRZ02000003.1_prot_PHT85293.1_172 or lcl_AYRZ02000003.1_prot_PHT86552.1_1431 or lcl_AYRZ02000004.1_prot_PHT84537.1_1924 or lcl_AYRZ02000005.1_prot_PHT81392.1_846 or lcl_AYRZ02000007.1_prot_PHT76102.1_1027 or lcl_AYRZ02000009.1_prot_PHT72315.1_752 or lcl_AYRZ02000010.1_prot_PHT69892.1_394 or lcl_AYRZ02000010.1_prot_PHT69894.1_396 or psbA_GeneID:13540179_photosystem_II_protein_D1) and (lcl_AYRZ02000003.1_prot_PHT86942.1_1821 or lcl_AYRZ02000006.1_prot_PHT77863.1_289 or lcl_AYRZ02000007.1_prot_PHT75796.1_721 or psbK_GeneID:13540184_photosystem_II_protein_K) and (lcl_AYRZ02000001.1_prot_PHT94399.1_2281 or lcl_AYRZ02000001.1_prot_PHT94638.1_2520 or lcl_AYRZ02000001.1_prot_PHT94735.1_2617 or lcl_AYRZ02000001.1_prot_PHT95555.1_3437 or lcl_AYRZ02000003.1_prot_PHT86642.1_1521 or lcl_AYRZ02000003.1_prot_PHT86941.1_1820 or lcl_AYRZ02000006.1_prot_PHT77864.1_290 or lcl_AYRZ02000006.1_prot_PHT78038.1_464 or lcl_AYRZ02000006.1_prot_PHT78262.1_688 or lcl_AYRZ02000006.1_prot_PHT78946.1_1372 or lcl_AYRZ02000007.1_prot_PHT75449.1_374 or lcl_AYRZ02000007.1_prot_PHT75795.1_720 or lcl_AYRZ02000011.1_prot_PHT68261.1_1082 or psbI_GeneID:13540185_photosystem_II_protein_I) and (lcl_AYRZ02000001.1_prot_PHT94087.1_1969 or lcl_AYRZ02000003.1_prot_PHT87222.1_2101 or lcl_AYRZ02000008.1_prot_PHT74389.1_571 or lcl_AYRZ02000010.1_prot_PHT69983.1_485 or lcl_AYRZ02000010.1_prot_PHT70436.1_938 or psbM_GeneID:13540199_photosystem_II_protein_M) and (lcl_AYRZ02000001.1_prot_PHT94555.1_2437 or lcl_AYRZ02000006.1_prot_PHT78036.1_462 or lcl_AYRZ02000007.1_prot_PHT76212.1_1137 or psbD_GeneID:13540204_photosystem_II_protein_D2) and (lcl_AYRZ02000001.1_prot_PHT94554.1_2436 or lcl_AYRZ02000001.1_prot_PHT94645.1_2527 or lcl_AYRZ02000003.1_prot_PHT85437.1_316 or lcl_AYRZ02000006.1_prot_PHT78035.1_461 or lcl_AYRZ02000008.1_prot_PHT74661.1_843 or lcl_AYRZ02000009.1_prot_PHT72030.1_467 or lcl_AYRZ02000011.1_prot_PHT67495.1_316 or psbC_GeneID:13540205_photosystem_II_CP43_chlorophyll_apoprotein) and (lcl_AYRZ02000006.1_prot_PHT78944.1_1370 or lcl_AYRZ02000008.1_prot_PHT74660.1_842 or psbZ_GeneID:13540207_photosystem_II_protein_Z) and (lcl_AYRZ02000003.1_prot_PHT86581.1_1460 or lcl_AYRZ02000007.1_prot_PHT75767.1_692 or psbJ_GeneID:13540232_photosystem_II_protein_J) and (lcl_AYRZ02000010.1_prot_PHT71137.1_1639 or psbL_GeneID:13540233_photosystem_II_protein_L) and (lcl_AYRZ02000002.1_prot_PHT89358.1_405 or lcl_AYRZ02000004.1_prot_PHT83523.1_910 or psbF_GeneID:13540234_photosystem_II_cytochrome_b559_beta_subunit) and (lcl_AYRZ02000004.1_prot_PHT83524.1_911 or lcl_AYRZ02000004.1_prot_PHT84072.1_1459 or lcl_AYRZ02000006.1_prot_PHT78511.1_937 or lcl_AYRZ02000007.1_prot_PHT76799.1_1724 or lcl_AYRZ02000009.1_prot_PHT72512.1_949 or lcl_AYRZ02000009.1_prot_PHT72543.1_980 or lcl_AYRZ02000009.1_prot_PHT73009.1_1446 or lcl_AYRZ02000009.1_prot_PHT73084.1_1521 or lcl_AYRZ02000011.1_prot_PHT67602.1_423 or lcl_AYRZ02000011.1_prot_PHT68656.1_1477 or psbE_GeneID:13540235_photosystem_II_cytochrome_b559_alpha_subunit) and (lcl_AYRZ02000001.1_prot_PHT94654.1_2536 or lcl_AYRZ02000001.1_prot_PHT95101.1_2983 or lcl_AYRZ02000006.1_prot_PHT78024.1_450 or lcl_AYRZ02000006.1_prot_PHT78028.1_454 or lcl_AYRZ02000007.1_prot_PHT76203.1_1128 or lcl_AYRZ02000011.1_prot_PHT68410.1_1231 or psbB_GeneID:13540246_photosystem_II_CP47_chlorophyll_apoprotein) and psbT_GeneID:13540247_photosystem_II_protein_T and (lcl_AYRZ02000010.1_prot_PHT69680.1_182 or lcl_AYRZ02000011.1_prot_PHT68411.1_1232 or psbN_GeneID:13540248_photosystem_II_protein_N) and (lcl_AYRZ02000001.1_prot_PHT94655.1_2537 or lcl_AYRZ02000001.1_prot_PHT95102.1_2984 or lcl_AYRZ02000010.1_prot_PHT69679.1_181 or psbH_GeneID:13540249_photosystem_II_phosphoprotein) and At1g06680 and At1g44575 and At1g67740 and At1g79040 and At2g06520 and At2g30570 and At3g21055 and lcl_AYRZ02000002.1_prot_PHT89581.1_628 and At4g05180) or ((lcl_AYRZ02000001.1_prot_PHT94412.1_2294 or lcl_AYRZ02000003.1_prot_PHT85293.1_172 or lcl_AYRZ02000003.1_prot_PHT86552.1_1431 or lcl_AYRZ02000004.1_prot_PHT84537.1_1924 or lcl_AYRZ02000005.1_prot_PHT81392.1_846 or lcl_AYRZ02000007.1_prot_PHT76102.1_1027 or lcl_AYRZ02000009.1_prot_PHT72315.1_752 or lcl_AYRZ02000010.1_prot_PHT69892.1_394 or lcl_AYRZ02000010.1_prot_PHT69894.1_396 or psbA_GeneID:13540179_photosystem_II_protein_D1) and (lcl_AYRZ02000003.1_prot_PHT86942.1_1821 or lcl_AYRZ02000006.1_prot_PHT77863.1_289 or lcl_AYRZ02000007.1_prot_PHT75796.1_721 or psbK_GeneID:13540184_photosystem_II_protein_K) and (lcl_AYRZ02000001.1_prot_PHT94399.1_2281 or lcl_AYRZ02000001.1_prot_PHT94638.1_2520 or lcl_AYRZ02000001.1_prot_PHT94735.1_2617 or lcl_AYRZ02000001.1_prot_PHT95555.1_3437 or lcl_AYRZ02000003.1_prot_PHT86642.1_1521 or lcl_AYRZ02000003.1_prot_PHT86941.1_1820 or lcl_AYRZ02000006.1_prot_PHT77864.1_290 or lcl_AYRZ02000006.1_prot_PHT78038.1_464 or lcl_AYRZ02000006.1_prot_PHT78262.1_688 or lcl_AYRZ02000006.1_prot_PHT78946.1_1372 or lcl_AYRZ02000007.1_prot_PHT75449.1_374 or lcl_AYRZ02000007.1_prot_PHT75795.1_720 or lcl_AYRZ02000011.1_prot_PHT68261.1_1082 or psbI_GeneID:13540185_photosystem_II_protein_I) and (lcl_AYRZ02000001.1_prot_PHT94087.1_1969 or lcl_AYRZ02000003.1_prot_PHT87222.1_2101 or lcl_AYRZ02000008.1_prot_PHT74389.1_571 or lcl_AYRZ02000010.1_prot_PHT69983.1_485 or lcl_AYRZ02000010.1_prot_PHT70436.1_938 or psbM_GeneID:13540199_photosystem_II_protein_M) and (lcl_AYRZ02000001.1_prot_PHT94555.1_2437 or lcl_AYRZ02000006.1_prot_PHT78036.1_462 or lcl_AYRZ02000007.1_prot_PHT76212.1_1137 or psbD_GeneID:13540204_photosystem_II_protein_D2) and (lcl_AYRZ02000001.1_prot_PHT94554.1_2436 or lcl_AYRZ02000001.1_prot_PHT94645.1_2527 or lcl_AYRZ02000003.1_prot_PHT85437.1_316 or lcl_AYRZ02000006.1_prot_PHT78035.1_461 or lcl_AYRZ02000008.1_prot_PHT74661.1_843 or lcl_AYRZ02000009.1_prot_PHT72030.1_467 or lcl_AYRZ02000011.1_prot_PHT67495.1_316 or psbC_GeneID:13540205_photosystem_II_CP43_chlorophyll_apoprotein) and (lcl_AYRZ02000006.1_prot_PHT78944.1_1370 or lcl_AYRZ02000008.1_prot_PHT74660.1_842 or psbZ_GeneID:13540207_photosystem_II_protein_Z) and (lcl_AYRZ02000003.1_prot_PHT86581.1_1460 or lcl_AYRZ02000007.1_prot_PHT75767.1_692 or psbJ_GeneID:13540232_photosystem_II_protein_J) and (lcl_AYRZ02000010.1_prot_PHT71137.1_1639 or psbL_GeneID:13540233_photosystem_II_protein_L) and (lcl_AYRZ02000002.1_prot_PHT89358.1_405 or lcl_AYRZ02000004.1_prot_PHT83523.1_910 or psbF_GeneID:13540234_photosystem_II_cytochrome_b559_beta_subunit) and (lcl_AYRZ02000004.1_prot_PHT83524.1_911 or lcl_AYRZ02000004.1_prot_PHT84072.1_1459 or lcl_AYRZ02000006.1_prot_PHT78511.1_937 or lcl_AYRZ02000007.1_prot_PHT76799.1_1724 or lcl_AYRZ02000009.1_prot_PHT72512.1_949 or lcl_AYRZ02000009.1_prot_PHT72543.1_980 or lcl_AYRZ02000009.1_prot_PHT73009.1_1446 or lcl_AYRZ02000009.1_prot_PHT73084.1_1521 or lcl_AYRZ02000011.1_prot_PHT67602.1_423 or lcl_AYRZ02000011.1_prot_PHT68656.1_1477 or psbE_GeneID:13540235_photosystem_II_cytochrome_b559_alpha_subunit) and (lcl_AYRZ02000001.1_prot_PHT94654.1_2536 or lcl_AYRZ02000001.1_prot_PHT95101.1_2983 or lcl_AYRZ02000006.1_prot_PHT78024.1_450 or lcl_AYRZ02000006.1_prot_PHT78028.1_454 or lcl_AYRZ02000007.1_prot_PHT76203.1_1128 or lcl_AYRZ02000011.1_prot_PHT68410.1_1231 or psbB_GeneID:13540246_photosystem_II_CP47_chlorophyll_apoprotein) and psbT_GeneID:13540247_photosystem_II_protein_T and (lcl_AYRZ02000010.1_prot_PHT69680.1_182 or lcl_AYRZ02000011.1_prot_PHT68411.1_1232 or psbN_GeneID:13540248_photosystem_II_protein_N) and (lcl_AYRZ02000001.1_prot_PHT94655.1_2537 or lcl_AYRZ02000001.1_prot_PHT95102.1_2984 or lcl_AYRZ02000010.1_prot_PHT69679.1_181 or psbH_GeneID:13540249_photosystem_II_phosphoprotein) and At1g06680 and At1g44575 and At1g67740 and At1g79040 and At2g06520 and At2g30570 and At3g21055 and lcl_AYRZ02000002.1_prot_PHT89581.1_628 and At4g21280) or ((lcl_AYRZ02000001.1_prot_PHT94412.1_2294 or lcl_AYRZ02000003.1_prot_PHT85293.1_172 or lcl_AYRZ02000003.1_prot_PHT86552.1_1431 or lcl_AYRZ02000004.1_prot_PHT84537.1_1924 or lcl_AYRZ02000005.1_prot_PHT81392.1_846 or lcl_AYRZ02000007.1_prot_PHT76102.1_1027 or lcl_AYRZ02000009.1_prot_PHT72315.1_752 or lcl_AYRZ02000010.1_prot_PHT69892.1_394 or lcl_AYRZ02000010.1_prot_PHT69894.1_396 or psbA_GeneID:13540179_photosystem_II_protein_D1) and (lcl_AYRZ02000003.1_prot_PHT86942.1_1821 or lcl_AYRZ02000006.1_prot_PHT77863.1_289 or lcl_AYRZ02000007.1_prot_PHT75796.1_721 or psbK_GeneID:13540184_photosystem_II_protein_K) and (lcl_AYRZ02000001.1_prot_PHT94399.1_2281 or lcl_AYRZ02000001.1_prot_PHT94638.1_2520 or lcl_AYRZ02000001.1_prot_PHT94735.1_2617 or lcl_AYRZ02000001.1_prot_PHT95555.1_3437 or lcl_AYRZ02000003.1_prot_PHT86642.1_1521 or lcl_AYRZ02000003.1_prot_PHT86941.1_1820 or lcl_AYRZ02000006.1_prot_PHT77864.1_290 or lcl_AYRZ02000006.1_prot_PHT78038.1_464 or lcl_AYRZ02000006.1_prot_PHT78262.1_688 or lcl_AYRZ02000006.1_prot_PHT78946.1_1372 or lcl_AYRZ02000007.1_prot_PHT75449.1_374 or lcl_AYRZ02000007.1_prot_PHT75795.1_720 or lcl_AYRZ02000011.1_prot_PHT68261.1_1082 or psbI_GeneID:13540185_photosystem_II_protein_I) and (lcl_AYRZ02000001.1_prot_PHT94087.1_1969 or lcl_AYRZ02000003.1_prot_PHT87222.1_2101 or lcl_AYRZ02000008.1_prot_PHT74389.1_571 or lcl_AYRZ02000010.1_prot_PHT69983.1_485 or lcl_AYRZ02000010.1_prot_PHT70436.1_938 or psbM_GeneID:13540199_photosystem_II_protein_M) and (lcl_AYRZ02000001.1_prot_PHT94555.1_2437 or lcl_AYRZ02000006.1_prot_PHT78036.1_462 or lcl_AYRZ02000007.1_prot_PHT76212.1_1137 or psbD_GeneID:13540204_photosystem_II_protein_D2) and (lcl_AYRZ02000001.1_prot_PHT94554.1_2436 or lcl_AYRZ02000001.1_prot_PHT94645.1_2527 or lcl_AYRZ02000003.1_prot_PHT85437.1_316 or lcl_AYRZ02000006.1_prot_PHT78035.1_461 or lcl_AYRZ02000008.1_prot_PHT74661.1_843 or lcl_AYRZ02000009.1_prot_PHT72030.1_467 or lcl_AYRZ02000011.1_prot_PHT67495.1_316 or psbC_GeneID:13540205_photosystem_II_CP43_chlorophyll_apoprotein) and (lcl_AYRZ02000006.1_prot_PHT78944.1_1370 or lcl_AYRZ02000008.1_prot_PHT74660.1_842 or psbZ_GeneID:13540207_photosystem_II_protein_Z) and (lcl_AYRZ02000003.1_prot_PHT86581.1_1460 or lcl_AYRZ02000007.1_prot_PHT75767.1_692 or psbJ_GeneID:13540232_photosystem_II_protein_J) and (lcl_AYRZ02000010.1_prot_PHT71137.1_1639 or psbL_GeneID:13540233_photosystem_II_protein_L) and (lcl_AYRZ02000002.1_prot_PHT89358.1_405 or lcl_AYRZ02000004.1_prot_PHT83523.1_910 or psbF_GeneID:13540234_photosystem_II_cytochrome_b559_beta_subunit) and (lcl_AYRZ02000004.1_prot_PHT83524.1_911 or lcl_AYRZ02000004.1_prot_PHT84072.1_1459 or lcl_AYRZ02000006.1_prot_PHT78511.1_937 or lcl_AYRZ02000007.1_prot_PHT76799.1_1724 or lcl_AYRZ02000009.1_prot_PHT72512.1_949 or lcl_AYRZ02000009.1_prot_PHT72543.1_980 or lcl_AYRZ02000009.1_prot_PHT73009.1_1446 or lcl_AYRZ02000009.1_prot_PHT73084.1_1521 or lcl_AYRZ02000011.1_prot_PHT67602.1_423 or lcl_AYRZ02000011.1_prot_PHT68656.1_1477 or psbE_GeneID:13540235_photosystem_II_cytochrome_b559_alpha_subunit) and (lcl_AYRZ02000001.1_prot_PHT94654.1_2536 or lcl_AYRZ02000001.1_prot_PHT95101.1_2983 or lcl_AYRZ02000006.1_prot_PHT78024.1_450 or lcl_AYRZ02000006.1_prot_PHT78028.1_454 or lcl_AYRZ02000007.1_prot_PHT76203.1_1128 or lcl_AYRZ02000011.1_prot_PHT68410.1_1231 or psbB_GeneID:13540246_photosystem_II_CP47_chlorophyll_apoprotein) and psbT_GeneID:13540247_photosystem_II_protein_T and (lcl_AYRZ02000010.1_prot_PHT69680.1_182 or lcl_AYRZ02000011.1_prot_PHT68411.1_1232 or psbN_GeneID:13540248_photosystem_II_protein_N) and (lcl_AYRZ02000001.1_prot_PHT94655.1_2537 or lcl_AYRZ02000001.1_prot_PHT95102.1_2984 or lcl_AYRZ02000010.1_prot_PHT69679.1_181 or psbH_GeneID:13540249_photosystem_II_phosphoprotein) and At1g06680 and At1g44575 and At1g67740 and At1g79040 and At2g06520 and At2g30570 and At3g21055 and At4g05180 and At5g66570) or ((lcl_AYRZ02000001.1_prot_PHT94412.1_2294 or lcl_AYRZ02000003.1_prot_PHT85293.1_172 or lcl_AYRZ02000003.1_prot_PHT86552.1_1431 or lcl_AYRZ02000004.1_prot_PHT84537.1_1924 or lcl_AYRZ02000005.1_prot_PHT81392.1_846 or lcl_AYRZ02000007.1_prot_PHT76102.1_1027 or lcl_AYRZ02000009.1_prot_PHT72315.1_752 or lcl_AYRZ02000010.1_prot_PHT69892.1_394 or lcl_AYRZ02000010.1_prot_PHT69894.1_396 or psbA_GeneID:13540179_photosystem_II_protein_D1) and (lcl_AYRZ02000003.1_prot_PHT86942.1_1821 or lcl_AYRZ02000006.1_prot_PHT77863.1_289 or lcl_AYRZ02000007.1_prot_PHT75796.1_721 or psbK_GeneID:13540184_photosystem_II_protein_K) and (lcl_AYRZ02000001.1_prot_PHT94399.1_2281 or lcl_AYRZ02000001.1_prot_PHT94638.1_2520 or lcl_AYRZ02000001.1_prot_PHT94735.1_2617 or lcl_AYRZ02000001.1_prot_PHT95555.1_3437 or lcl_AYRZ02000003.1_prot_PHT86642.1_1521 or lcl_AYRZ02000003.1_prot_PHT86941.1_1820 or lcl_AYRZ02000006.1_prot_PHT77864.1_290 or lcl_AYRZ02000006.1_prot_PHT78038.1_464 or lcl_AYRZ02000006.1_prot_PHT78262.1_688 or lcl_AYRZ02000006.1_prot_PHT78946.1_1372 or lcl_AYRZ02000007.1_prot_PHT75449.1_374 or lcl_AYRZ02000007.1_prot_PHT75795.1_720 or lcl_AYRZ02000011.1_prot_PHT68261.1_1082 or psbI_GeneID:13540185_photosystem_II_protein_I) and (lcl_AYRZ02000001.1_prot_PHT94087.1_1969 or lcl_AYRZ02000003.1_prot_PHT87222.1_2101 or lcl_AYRZ02000008.1_prot_PHT74389.1_571 or lcl_AYRZ02000010.1_prot_PHT69983.1_485 or lcl_AYRZ02000010.1_prot_PHT70436.1_938 or psbM_GeneID:13540199_photosystem_II_protein_M) and (lcl_AYRZ02000001.1_prot_PHT94555.1_2437 or lcl_AYRZ02000006.1_prot_PHT78036.1_462 or lcl_AYRZ02000007.1_prot_PHT76212.1_1137 or psbD_GeneID:13540204_photosystem_II_protein_D2) and (lcl_AYRZ02000001.1_prot_PHT94554.1_2436 or lcl_AYRZ02000001.1_prot_PHT94645.1_2527 or lcl_AYRZ02000003.1_prot_PHT85437.1_316 or lcl_AYRZ02000006.1_prot_PHT78035.1_461 or lcl_AYRZ02000008.1_prot_PHT74661.1_843 or lcl_AYRZ02000009.1_prot_PHT72030.1_467 or lcl_AYRZ02000011.1_prot_PHT67495.1_316 or psbC_GeneID:13540205_photosystem_II_CP43_chlorophyll_apoprotein) and (lcl_AYRZ02000006.1_prot_PHT78944.1_1370 or lcl_AYRZ02000008.1_prot_PHT74660.1_842 or psbZ_GeneID:13540207_photosystem_II_protein_Z) and (lcl_AYRZ02000003.1_prot_PHT86581.1_1460 or lcl_AYRZ02000007.1_prot_PHT75767.1_692 or psbJ_GeneID:13540232_photosystem_II_protein_J) and (lcl_AYRZ02000010.1_prot_PHT71137.1_1639 or psbL_GeneID:13540233_photosystem_II_protein_L) and (lcl_AYRZ02000002.1_prot_PHT89358.1_405 or lcl_AYRZ02000004.1_prot_PHT83523.1_910 or psbF_GeneID:13540234_photosystem_II_cytochrome_b559_beta_subunit) and (lcl_AYRZ02000004.1_prot_PHT83524.1_911 or lcl_AYRZ02000004.1_prot_PHT84072.1_1459 or lcl_AYRZ02000006.1_prot_PHT78511.1_937 or lcl_AYRZ02000007.1_prot_PHT76799.1_1724 or lcl_AYRZ02000009.1_prot_PHT72512.1_949 or lcl_AYRZ02000009.1_prot_PHT72543.1_980 or lcl_AYRZ02000009.1_prot_PHT73009.1_1446 or lcl_AYRZ02000009.1_prot_PHT73084.1_1521 or lcl_AYRZ02000011.1_prot_PHT67602.1_423 or lcl_AYRZ02000011.1_prot_PHT68656.1_1477 or psbE_GeneID:13540235_photosystem_II_cytochrome_b559_alpha_subunit) and (lcl_AYRZ02000001.1_prot_PHT94654.1_2536 or lcl_AYRZ02000001.1_prot_PHT95101.1_2983 or lcl_AYRZ02000006.1_prot_PHT78024.1_450 or lcl_AYRZ02000006.1_prot_PHT78028.1_454 or lcl_AYRZ02000007.1_prot_PHT76203.1_1128 or lcl_AYRZ02000011.1_prot_PHT68410.1_1231 or psbB_GeneID:13540246_photosystem_II_CP47_chlorophyll_apoprotein) and psbT_GeneID:13540247_photosystem_II_protein_T and (lcl_AYRZ02000010.1_prot_PHT69680.1_182 or lcl_AYRZ02000011.1_prot_PHT68411.1_1232 or psbN_GeneID:13540248_photosystem_II_protein_N) and (lcl_AYRZ02000001.1_prot_PHT94655.1_2537 or lcl_AYRZ02000001.1_prot_PHT95102.1_2984 or lcl_AYRZ02000010.1_prot_PHT69679.1_181 or psbH_GeneID:13540249_photosystem_II_phosphoprotein) and At1g06680 and At1g44575 and At1g67740 and At1g79040 and At2g06520 and At2g30570 and At3g21055 and At4g21280 and At5g66570)

4. Plastoquinol:oxidized-plastocyanin oxidoreductase, EC 7.1.1.6
   2 H+, proton [chloroplast] + 2 Oxidized plastocyanin [chloroplast] + Plastoquinol-9 [chloroplast] -> 2 Reduced plastocyanin [chloroplast] + Plastoquinone-9 [chloroplast] + 4 H+, proton [thylakoidLumen]

5. photosystem I, EC 1.97.1.12
   Oxidized ferredoxin + Photon + Reduced plastocyanin -> Reduced ferredoxin + Oxidized plastocyanin  (chloroplast)
   Genes: ((lcl_AYRZ02000001.1_prot_PHT94093.1_1975 or lcl_AYRZ02000001.1_prot_PHT94646.1_2528 or lcl_AYRZ02000003.1_prot_PHT85433.1_312 or lcl_AYRZ02000003.1_prot_PHT88012.1_2891 or lcl_AYRZ02000008.1_prot_PHT74269.1_451 or lcl_AYRZ02000008.1_prot_PHT74658.1_840 or psaB_GeneID:13540211_photosystem_I_P700_apoprotein_A2) and (lcl_AYRZ02000001.1_prot_PHT94092.1_1974 or lcl_AYRZ02000004.1_prot_PHT84065.1_1452 or lcl_AYRZ02000006.1_prot_PHT78033.1_459 or lcl_AYRZ02000006.1_prot_PHT78209.1_635 or lcl_AYRZ02000007.1_prot_PHT75191.1_116 or lcl_AYRZ02000007.1_prot_PHT76107.1_1032 or lcl_AYRZ02000008.1_prot_PHT74657.1_839 or lcl_AYRZ02000009.1_prot_PHT73121.1_1558 or lcl_AYRZ02000011.1_prot_PHT68443.1_1264 or psaA_GeneID:13540212_photosystem_I_P700_apoprotein_A1) and (lcl_AYRZ02000007.1_prot_PHT75990.1_915 or psaI_GeneID:13540228_photosystem_I_subunit_VIII) and (lcl_AYRZ02000010.1_prot_PHT69678.1_180 or lcl_AYRZ02000011.1_prot_PHT68407.1_1228 or psaJ_GeneID:13540240_photosystem_I_subunit_IX) and (lcl_AYRZ02000004.1_prot_PHT83372.1_759 or lcl_AYRZ02000006.1_prot_PHT78013.1_439 or lcl_AYRZ02000006.1_prot_PHT78018.1_444 or psaC_GeneID:13540283_photosystem_I_subunit_VII) and At1g03130 and At1g08380 and lcl_AYRZ02000001.1_prot_PHT95658.1_3540 and At1g31330 and At1g52230 and At1g55670 and lcl_AYRZ02000006.1_prot_PHT80404.1_2830 and At2g46820 and (lcl_AYRZ02000006.1_prot_PHT80326.1_2752 or lcl_AYRZ02000006.1_prot_PHT80327.1_2753) and At5g64040) or ((lcl_AYRZ02000001.1_prot_PHT94093.1_1975 or lcl_AYRZ02000001.1_prot_PHT94646.1_2528 or lcl_AYRZ02000003.1_prot_PHT85433.1_312 or lcl_AYRZ02000003.1_prot_PHT88012.1_2891 or lcl_AYRZ02000008.1_prot_PHT74269.1_451 or lcl_AYRZ02000008.1_prot_PHT74658.1_840 or psaB_GeneID:13540211_photosystem_I_P700_apoprotein_A2) and (lcl_AYRZ02000001.1_prot_PHT94092.1_1974 or lcl_AYRZ02000004.1_prot_PHT84065.1_1452 or lcl_AYRZ02000006.1_prot_PHT78033.1_459 or lcl_AYRZ02000006.1_prot_PHT78209.1_635 or lcl_AYRZ02000007.1_prot_PHT75191.1_116 or lcl_AYRZ02000007.1_prot_PHT76107.1_1032 or lcl_AYRZ02000008.1_prot_PHT74657.1_839 or lcl_AYRZ02000009.1_prot_PHT73121.1_1558 or lcl_AYRZ02000011.1_prot_PHT68443.1_1264 or psaA_GeneID:13540212_photosystem_I_P700_apoprotein_A1) and (lcl_AYRZ02000007.1_prot_PHT75990.1_915 or psaI_GeneID:13540228_photosystem_I_subunit_VIII) and (lcl_AYRZ02000010.1_prot_PHT69678.1_180 or lcl_AYRZ02000011.1_prot_PHT68407.1_1228 or psaJ_GeneID:13540240_photosystem_I_subunit_IX) and (lcl_AYRZ02000004.1_prot_PHT83372.1_759 or lcl_AYRZ02000006.1_prot_PHT78013.1_439 or lcl_AYRZ02000006.1_prot_PHT78018.1_444 or psaC_GeneID:13540283_photosystem_I_subunit_VII) and At1g03130 and At1g08380 and lcl_AYRZ02000001.1_prot_PHT95658.1_3540 and At1g31330 and At1g55670 and lcl_AYRZ02000006.1_prot_PHT80404.1_2830 and At2g46820 and At3g16140 and (lcl_AYRZ02000006.1_prot_PHT80326.1_2752 or lcl_AYRZ02000006.1_prot_PHT80327.1_2753) and At5g64040) or ((lcl_AYRZ02000001.1_prot_PHT94093.1_1975 or lcl_AYRZ02000001.1_prot_PHT94646.1_2528 or lcl_AYRZ02000003.1_prot_PHT85433.1_312 or lcl_AYRZ02000003.1_prot_PHT88012.1_2891 or lcl_AYRZ02000008.1_prot_PHT74269.1_451 or lcl_AYRZ02000008.1_prot_PHT74658.1_840 or psaB_GeneID:13540211_photosystem_I_P700_apoprotein_A2) and (lcl_AYRZ02000001.1_prot_PHT94092.1_1974 or lcl_AYRZ02000004.1_prot_PHT84065.1_1452 or lcl_AYRZ02000006.1_prot_PHT78033.1_459 or lcl_AYRZ02000006.1_prot_PHT78209.1_635 or lcl_AYRZ02000007.1_prot_PHT75191.1_116 or lcl_AYRZ02000007.1_prot_PHT76107.1_1032 or lcl_AYRZ02000008.1_prot_PHT74657.1_839 or lcl_AYRZ02000009.1_prot_PHT73121.1_1558 or lcl_AYRZ02000011.1_prot_PHT68443.1_1264 or psaA_GeneID:13540212_photosystem_I_P700_apoprotein_A1) and (lcl_AYRZ02000007.1_prot_PHT75990.1_915 or psaI_GeneID:13540228_photosystem_I_subunit_VIII) and (lcl_AYRZ02000010.1_prot_PHT69678.1_180 or lcl_AYRZ02000011.1_prot_PHT68407.1_1228 or psaJ_GeneID:13540240_photosystem_I_subunit_IX) and (lcl_AYRZ02000004.1_prot_PHT83372.1_759 or lcl_AYRZ02000006.1_prot_PHT78013.1_439 or lcl_AYRZ02000006.1_prot_PHT78018.1_444 or psaC_GeneID:13540283_photosystem_I_subunit_VII) and At1g03130 and At1g08380 and lcl_AYRZ02000001.1_prot_PHT95658.1_3540 and At1g31330 and At1g52230 and At1g55670 and At2g46820 and (lcl_AYRZ02000006.1_prot_PHT80326.1_2752 or lcl_AYRZ02000006.1_prot_PHT80327.1_2753) and lcl_AYRZ02000006.1_prot_PHT80404.1_2830 and At5g64040) or ((lcl_AYRZ02000001.1_prot_PHT94093.1_1975 or lcl_AYRZ02000001.1_prot_PHT94646.1_2528 or lcl_AYRZ02000003.1_prot_PHT85433.1_312 or lcl_AYRZ02000003.1_prot_PHT88012.1_2891 or lcl_AYRZ02000008.1_prot_PHT74269.1_451 or lcl_AYRZ02000008.1_prot_PHT74658.1_840 or psaB_GeneID:13540211_photosystem_I_P700_apoprotein_A2) and (lcl_AYRZ02000001.1_prot_PHT94092.1_1974 or lcl_AYRZ02000004.1_prot_PHT84065.1_1452 or lcl_AYRZ02000006.1_prot_PHT78033.1_459 or lcl_AYRZ02000006.1_prot_PHT78209.1_635 or lcl_AYRZ02000007.1_prot_PHT75191.1_116 or lcl_AYRZ02000007.1_prot_PHT76107.1_1032 or lcl_AYRZ02000008.1_prot_PHT74657.1_839 or lcl_AYRZ02000009.1_prot_PHT73121.1_1558 or lcl_AYRZ02000011.1_prot_PHT68443.1_1264 or psaA_GeneID:13540212_photosystem_I_P700_apoprotein_A1) and (lcl_AYRZ02000007.1_prot_PHT75990.1_915 or psaI_GeneID:13540228_photosystem_I_subunit_VIII) and (lcl_AYRZ02000010.1_prot_PHT69678.1_180 or lcl_AYRZ02000011.1_prot_PHT68407.1_1228 or psaJ_GeneID:13540240_photosystem_I_subunit_IX) and (lcl_AYRZ02000004.1_prot_PHT83372.1_759 or lcl_AYRZ02000006.1_prot_PHT78013.1_439 or lcl_AYRZ02000006.1_prot_PHT78018.1_444 or psaC_GeneID:13540283_photosystem_I_subunit_VII) and At1g08380 and lcl_AYRZ02000001.1_prot_PHT95658.1_3540 and At1g31330 and At1g52230 and At1g55670 and lcl_AYRZ02000006.1_prot_PHT80404.1_2830 and At2g46820 and At4g02770 and (lcl_AYRZ02000006.1_prot_PHT80326.1_2752 or lcl_AYRZ02000006.1_prot_PHT80327.1_2753) and At5g64040) or ((lcl_AYRZ02000001.1_prot_PHT94093.1_1975 or lcl_AYRZ02000001.1_prot_PHT94646.1_2528 or lcl_AYRZ02000003.1_prot_PHT85433.1_312 or lcl_AYRZ02000003.1_prot_PHT88012.1_2891 or lcl_AYRZ02000008.1_prot_PHT74269.1_451 or lcl_AYRZ02000008.1_prot_PHT74658.1_840 or psaB_GeneID:13540211_photosystem_I_P700_apoprotein_A2) and (lcl_AYRZ02000001.1_prot_PHT94092.1_1974 or lcl_AYRZ02000004.1_prot_PHT84065.1_1452 or lcl_AYRZ02000006.1_prot_PHT78033.1_459 or lcl_AYRZ02000006.1_prot_PHT78209.1_635 or lcl_AYRZ02000007.1_prot_PHT75191.1_116 or lcl_AYRZ02000007.1_prot_PHT76107.1_1032 or lcl_AYRZ02000008.1_prot_PHT74657.1_839 or lcl_AYRZ02000009.1_prot_PHT73121.1_1558 or lcl_AYRZ02000011.1_prot_PHT68443.1_1264 or psaA_GeneID:13540212_photosystem_I_P700_apoprotein_A1) and (lcl_AYRZ02000007.1_prot_PHT75990.1_915 or psaI_GeneID:13540228_photosystem_I_subunit_VIII) and (lcl_AYRZ02000010.1_prot_PHT69678.1_180 or lcl_AYRZ02000011.1_prot_PHT68407.1_1228 or psaJ_GeneID:13540240_photosystem_I_subunit_IX) and (lcl_AYRZ02000004.1_prot_PHT83372.1_759 or lcl_AYRZ02000006.1_prot_PHT78013.1_439 or lcl_AYRZ02000006.1_prot_PHT78018.1_444 or psaC_GeneID:13540283_photosystem_I_subunit_VII) and At1g03130 and At1g08380 and lcl_AYRZ02000001.1_prot_PHT95658.1_3540 and At1g31330 and At1g55670 and At2g46820 and At3g16140 and (lcl_AYRZ02000006.1_prot_PHT80326.1_2752 or lcl_AYRZ02000006.1_prot_PHT80327.1_2753) and lcl_AYRZ02000006.1_prot_PHT80404.1_2830 and At5g64040) or ((lcl_AYRZ02000001.1_prot_PHT94093.1_1975 or lcl_AYRZ02000001.1_prot_PHT94646.1_2528 or lcl_AYRZ02000003.1_prot_PHT85433.1_312 or lcl_AYRZ02000003.1_prot_PHT88012.1_2891 or lcl_AYRZ02000008.1_prot_PHT74269.1_451 or lcl_AYRZ02000008.1_prot_PHT74658.1_840 or psaB_GeneID:13540211_photosystem_I_P700_apoprotein_A2) and (lcl_AYRZ02000001.1_prot_PHT94092.1_1974 or lcl_AYRZ02000004.1_prot_PHT84065.1_1452 or lcl_AYRZ02000006.1_prot_PHT78033.1_459 or lcl_AYRZ02000006.1_prot_PHT78209.1_635 or lcl_AYRZ02000007.1_prot_PHT75191.1_116 or lcl_AYRZ02000007.1_prot_PHT76107.1_1032 or lcl_AYRZ02000008.1_prot_PHT74657.1_839 or lcl_AYRZ02000009.1_prot_PHT73121.1_1558 or lcl_AYRZ02000011.1_prot_PHT68443.1_1264 or psaA_GeneID:13540212_photosystem_I_P700_apoprotein_A1) and (lcl_AYRZ02000007.1_prot_PHT75990.1_915 or psaI_GeneID:13540228_photosystem_I_subunit_VIII) and (lcl_AYRZ02000010.1_prot_PHT69678.1_180 or lcl_AYRZ02000011.1_prot_PHT68407.1_1228 or psaJ_GeneID:13540240_photosystem_I_subunit_IX) and (lcl_AYRZ02000004.1_prot_PHT83372.1_759 or lcl_AYRZ02000006.1_prot_PHT78013.1_439 or lcl_AYRZ02000006.1_prot_PHT78018.1_444 or psaC_GeneID:13540283_photosystem_I_subunit_VII) and At1g08380 and lcl_AYRZ02000001.1_prot_PHT95658.1_3540 and At1g31330 and At1g55670 and lcl_AYRZ02000006.1_prot_PHT80404.1_2830 and At2g46820 and At3g16140 and At4g02770 and (lcl_AYRZ02000006.1_prot_PHT80326.1_2752 or lcl_AYRZ02000006.1_prot_PHT80327.1_2753) and At5g64040) or ((lcl_AYRZ02000001.1_prot_PHT94093.1_1975 or lcl_AYRZ02000001.1_prot_PHT94646.1_2528 or lcl_AYRZ02000003.1_prot_PHT85433.1_312 or lcl_AYRZ02000003.1_prot_PHT88012.1_2891 or lcl_AYRZ02000008.1_prot_PHT74269.1_451 or lcl_AYRZ02000008.1_prot_PHT74658.1_840 or psaB_GeneID:13540211_photosystem_I_P700_apoprotein_A2) and (lcl_AYRZ02000001.1_prot_PHT94092.1_1974 or lcl_AYRZ02000004.1_prot_PHT84065.1_1452 or lcl_AYRZ02000006.1_prot_PHT78033.1_459 or lcl_AYRZ02000006.1_prot_PHT78209.1_635 or lcl_AYRZ02000007.1_prot_PHT75191.1_116 or lcl_AYRZ02000007.1_prot_PHT76107.1_1032 or lcl_AYRZ02000008.1_prot_PHT74657.1_839 or lcl_AYRZ02000009.1_prot_PHT73121.1_1558 or lcl_AYRZ02000011.1_prot_PHT68443.1_1264 or psaA_GeneID:13540212_photosystem_I_P700_apoprotein_A1) and (lcl_AYRZ02000007.1_prot_PHT75990.1_915 or psaI_GeneID:13540228_photosystem_I_subunit_VIII) and (lcl_AYRZ02000010.1_prot_PHT69678.1_180 or lcl_AYRZ02000011.1_prot_PHT68407.1_1228 or psaJ_GeneID:13540240_photosystem_I_subunit_IX) and (lcl_AYRZ02000004.1_prot_PHT83372.1_759 or lcl_AYRZ02000006.1_prot_PHT78013.1_439 or lcl_AYRZ02000006.1_prot_PHT78018.1_444 or psaC_GeneID:13540283_photosystem_I_subunit_VII) and At1g08380 and lcl_AYRZ02000001.1_prot_PHT95658.1_3540 and At1g31330 and At1g52230 and At1g55670 and At2g46820 and At4g02770 and (lcl_AYRZ02000006.1_prot_PHT80326.1_2752 or lcl_AYRZ02000006.1_prot_PHT80327.1_2753) and lcl_AYRZ02000006.1_prot_PHT80404.1_2830 and At5g64040) or ((lcl_AYRZ02000001.1_prot_PHT94093.1_1975 or lcl_AYRZ02000001.1_prot_PHT94646.1_2528 or lcl_AYRZ02000003.1_prot_PHT85433.1_312 or lcl_AYRZ02000003.1_prot_PHT88012.1_2891 or lcl_AYRZ02000008.1_prot_PHT74269.1_451 or lcl_AYRZ02000008.1_prot_PHT74658.1_840 or psaB_GeneID:13540211_photosystem_I_P700_apoprotein_A2) and (lcl_AYRZ02000001.1_prot_PHT94092.1_1974 or lcl_AYRZ02000004.1_prot_PHT84065.1_1452 or lcl_AYRZ02000006.1_prot_PHT78033.1_459 or lcl_AYRZ02000006.1_prot_PHT78209.1_635 or lcl_AYRZ02000007.1_prot_PHT75191.1_116 or lcl_AYRZ02000007.1_prot_PHT76107.1_1032 or lcl_AYRZ02000008.1_prot_PHT74657.1_839 or lcl_AYRZ02000009.1_prot_PHT73121.1_1558 or lcl_AYRZ02000011.1_prot_PHT68443.1_1264 or psaA_GeneID:13540212_photosystem_I_P700_apoprotein_A1) and (lcl_AYRZ02000007.1_prot_PHT75990.1_915 or psaI_GeneID:13540228_photosystem_I_subunit_VIII) and (lcl_AYRZ02000010.1_prot_PHT69678.1_180 or lcl_AYRZ02000011.1_prot_PHT68407.1_1228 or psaJ_GeneID:13540240_photosystem_I_subunit_IX) and (lcl_AYRZ02000004.1_prot_PHT83372.1_759 or lcl_AYRZ02000006.1_prot_PHT78013.1_439 or lcl_AYRZ02000006.1_prot_PHT78018.1_444 or psaC_GeneID:13540283_photosystem_I_subunit_VII) and At1g08380 and lcl_AYRZ02000001.1_prot_PHT95658.1_3540 and At1g31330 and At1g55670 and At2g46820 and At3g16140 and At4g02770 and (lcl_AYRZ02000006.1_prot_PHT80326.1_2752 or lcl_AYRZ02000006.1_prot_PHT80327.1_2753) and lcl_AYRZ02000006.1_prot_PHT80404.1_2830 and At5g64040)

6. Ferredoxin:NADP+ oxidoreductase, EC 1.18.1.2
   NADP+ + H+, proton + 2 Reduced ferredoxin <-> NADPH + 2 Oxidized ferredoxin  (chloroplast)
   Genes: At1g20020 and lcl_AYRZ02000002.1_prot_PHT91106.1_2153

7. ferredoxin---quinone oxidoreductase (H+-translocating); NDH-1L complex; 7.1.1.10, EC 7.1.1.-
   6 H+, proton [chloroplast] + 2 Reduced ferredoxin [chloroplast] + Plastoquinone-9 [chloroplast] -> 2 Oxidized ferredoxin [chloroplast] + Plastoquinol-9 [chloroplast] + 4 H+, proton [thylakoidLumen]
   Genes: lcl_AYRZ02000001.1_prot_PHT93441.1_1323 or lcl_AYRZ02000001.1_prot_PHT94108.1_1990 or lcl_AYRZ02000001.1_prot_PHT94109.1_1991 or lcl_AYRZ02000001.1_prot_PHT94648.1_2530 or lcl_AYRZ02000001.1_prot_PHT94649.1_2531 or lcl_AYRZ02000001.1_prot_PHT95095.1_2977 or lcl_AYRZ02000004.1_prot_PHT83321.1_708 or lcl_AYRZ02000004.1_prot_PHT83369.1_756 or lcl_AYRZ02000004.1_prot_PHT83370.1_757 or lcl_AYRZ02000004.1_prot_PHT83371.1_758 or lcl_AYRZ02000004.1_prot_PHT83778.1_1165 or lcl_AYRZ02000004.1_prot_PHT84067.1_1454 or lcl_AYRZ02000006.1_prot_PHT78014.1_440 or lcl_AYRZ02000006.1_prot_PHT78015.1_441 or lcl_AYRZ02000006.1_prot_PHT78019.1_445 or lcl_AYRZ02000006.1_prot_PHT78020.1_446 or lcl_AYRZ02000007.1_prot_PHT76066.1_991 or lcl_AYRZ02000007.1_prot_PHT76085.1_1010 or lcl_AYRZ02000008.1_prot_PHT74398.1_580 or lcl_AYRZ02000008.1_prot_PHT74796.1_978 or lcl_AYRZ02000008.1_prot_PHT74797.1_979 or lcl_AYRZ02000008.1_prot_PHT74800.1_982 or lcl_AYRZ02000009.1_prot_PHT71660.1_97 or lcl_AYRZ02000009.1_prot_PHT73077.1_1514 or lcl_AYRZ02000010.1_prot_PHT69700.1_202 or lcl_AYRZ02000010.1_prot_PHT69886.1_388 or lcl_AYRZ02000010.1_prot_PHT71149.1_1651 or lcl_AYRZ02000011.1_prot_PHT67202.1_23 or lcl_AYRZ02000011.1_prot_PHT67203.1_24 or lcl_AYRZ02000011.1_prot_PHT67606.1_427 or ndhA_GeneID:13540287_NADH or ndhB_GeneID:13540267_NADH or ndhB_GeneID:13540303_NADH or ndhC_GeneID:13540221_NADH or ndhD_GeneID:13540282_NADH or ndhE_GeneID:13540284_NADH or ndhG_GeneID:13540285_NADH or ndhH_GeneID:13540288_NADH or ndhI_GeneID:13540286_NADH or ndhJ_GeneID:13540219_NADH or ndhK_GeneID:13540220_NADH

Genes: At1g20020, lcl_AYRZ02000002.1_prot_PHT91106.1_2153, atpA_GeneID:13540189_ATP_synthase_CF1_alpha_subunit, lcl_AYRZ02000001.1_prot_PHT94398.1_2280, lcl_AYRZ02000001.1_prot_PHT94639.1_2521, lcl_AYRZ02000003.1_prot_PHT85293.1_172, lcl_AYRZ02000003.1_prot_PHT86943.1_1822, atpF_GeneID:13540190_ATP_synthase_CF0_subunit_I, lcl_AYRZ02000003.1_prot_PHT85292.1_171, lcl_AYRZ02000007.1_prot_PHT75446.1_371, atpH_GeneID:13540191_ATP_synthase_CF0_subunit_III, lcl_AYRZ02000001.1_prot_PHT94401.1_2283, lcl_AYRZ02000002.1_prot_PHT89597.1_644, lcl_AYRZ02000003.1_prot_PHT86945.1_1824, lcl_AYRZ02000003.1_prot_PHT88134.1_3013, lcl_AYRZ02000003.1_prot_PHT88137.1_3016, lcl_AYRZ02000007.1_prot_PHT75445.1_370, lcl_AYRZ02000007.1_prot_PHT76220.1_1145, lcl_AYRZ02000011.1_prot_PHT68009.1_830, lcl_AYRZ02000011.1_prot_PHT68638.1_1459, lcl_AYRZ02000011.1_prot_PHT68639.1_1460, atpI_GeneID:13540192_ATP_synthase_CF0_subunit_IV, lcl_AYRZ02000001.1_prot_PHT94415.1_2297, lcl_AYRZ02000006.1_prot_PHT78948.1_1374, lcl_AYRZ02000007.1_prot_PHT76103.1_1028, lcl_AYRZ02000007.1_prot_PHT76219.1_1144, lcl_AYRZ02000009.1_prot_PHT72250.1_687, atpE_GeneID:13540224_ATP_synthase_CF1_epsilon_subunit, lcl_AYRZ02000001.1_prot_PHT93442.1_1324, lcl_AYRZ02000004.1_prot_PHT83612.1_999, lcl_AYRZ02000004.1_prot_PHT84068.1_1455, lcl_AYRZ02000006.1_prot_PHT77626.1_52, lcl_AYRZ02000006.1_prot_PHT80122.1_2548, lcl_AYRZ02000007.1_prot_PHT76207.1_1132, atpB_GeneID:13540225_ATP_synthase_CF1_beta_subunit, lcl_AYRZ02000001.1_prot_PHT94647.1_2529, lcl_AYRZ02000001.1_prot_PHT94650.1_2532, lcl_AYRZ02000003.1_prot_PHT86469.1_1348, lcl_AYRZ02000006.1_prot_PHT77627.1_53, lcl_AYRZ02000006.1_prot_PHT78031.1_457, lcl_AYRZ02000001.1_prot_PHT94093.1_1975, lcl_AYRZ02000001.1_prot_PHT94646.1_2528, lcl_AYRZ02000003.1_prot_PHT85433.1_312, lcl_AYRZ02000003.1_prot_PHT88012.1_2891, lcl_AYRZ02000008.1_prot_PHT74269.1_451, lcl_AYRZ02000008.1_prot_PHT74658.1_840, psaB_GeneID:13540211_photosystem_I_P700_apoprotein_A2, lcl_AYRZ02000001.1_prot_PHT94092.1_1974, lcl_AYRZ02000004.1_prot_PHT84065.1_1452, lcl_AYRZ02000006.1_prot_PHT78033.1_459, lcl_AYRZ02000006.1_prot_PHT78209.1_635, lcl_AYRZ02000007.1_prot_PHT75191.1_116, lcl_AYRZ02000007.1_prot_PHT76107.1_1032, lcl_AYRZ02000008.1_prot_PHT74657.1_839, lcl_AYRZ02000009.1_prot_PHT73121.1_1558, lcl_AYRZ02000011.1_prot_PHT68443.1_1264, psaA_GeneID:13540212_photosystem_I_P700_apoprotein_A1, lcl_AYRZ02000007.1_prot_PHT75990.1_915, psaI_GeneID:13540228_photosystem_I_subunit_VIII, lcl_AYRZ02000010.1_prot_PHT69678.1_180, lcl_AYRZ02000011.1_prot_PHT68407.1_1228, psaJ_GeneID:13540240_photosystem_I_subunit_IX, lcl_AYRZ02000004.1_prot_PHT83372.1_759, lcl_AYRZ02000006.1_prot_PHT78013.1_439, lcl_AYRZ02000006.1_prot_PHT78018.1_444, psaC_GeneID:13540283_photosystem_I_subunit_VII, At1g03130, At1g08380, lcl_AYRZ02000001.1_prot_PHT95658.1_3540, At1g31330, At1g52230, At1g55670, lcl_AYRZ02000006.1_prot_PHT80404.1_2830, At2g46820, lcl_AYRZ02000006.1_prot_PHT80326.1_2752, lcl_AYRZ02000006.1_prot_PHT80327.1_2753, At5g64040, At3g16140, At4g02770, lcl_AYRZ02000001.1_prot_PHT94412.1_2294, lcl_AYRZ02000003.1_prot_PHT86552.1_1431, lcl_AYRZ02000004.1_prot_PHT84537.1_1924, lcl_AYRZ02000005.1_prot_PHT81392.1_846, lcl_AYRZ02000007.1_prot_PHT76102.1_1027, lcl_AYRZ02000009.1_prot_PHT72315.1_752, lcl_AYRZ02000010.1_prot_PHT69892.1_394, lcl_AYRZ02000010.1_prot_PHT69894.1_396, psbA_GeneID:13540179_photosystem_II_protein_D1, lcl_AYRZ02000003.1_prot_PHT86942.1_1821, lcl_AYRZ02000006.1_prot_PHT77863.1_289, lcl_AYRZ02000007.1_prot_PHT75796.1_721, psbK_GeneID:13540184_photosystem_II_protein_K, lcl_AYRZ02000001.1_prot_PHT94399.1_2281, lcl_AYRZ02000001.1_prot_PHT94638.1_2520, lcl_AYRZ02000001.1_prot_PHT94735.1_2617, lcl_AYRZ02000001.1_prot_PHT95555.1_3437, lcl_AYRZ02000003.1_prot_PHT86642.1_1521, lcl_AYRZ02000003.1_prot_PHT86941.1_1820, lcl_AYRZ02000006.1_prot_PHT77864.1_290, lcl_AYRZ02000006.1_prot_PHT78038.1_464, lcl_AYRZ02000006.1_prot_PHT78262.1_688, lcl_AYRZ02000006.1_prot_PHT78946.1_1372, lcl_AYRZ02000007.1_prot_PHT75449.1_374, lcl_AYRZ02000007.1_prot_PHT75795.1_720, lcl_AYRZ02000011.1_prot_PHT68261.1_1082, psbI_GeneID:13540185_photosystem_II_protein_I, lcl_AYRZ02000001.1_prot_PHT94087.1_1969, lcl_AYRZ02000003.1_prot_PHT87222.1_2101, lcl_AYRZ02000008.1_prot_PHT74389.1_571, lcl_AYRZ02000010.1_prot_PHT69983.1_485, lcl_AYRZ02000010.1_prot_PHT70436.1_938, psbM_GeneID:13540199_photosystem_II_protein_M, lcl_AYRZ02000001.1_prot_PHT94555.1_2437, lcl_AYRZ02000006.1_prot_PHT78036.1_462, lcl_AYRZ02000007.1_prot_PHT76212.1_1137, psbD_GeneID:13540204_photosystem_II_protein_D2, lcl_AYRZ02000001.1_prot_PHT94554.1_2436, lcl_AYRZ02000001.1_prot_PHT94645.1_2527, lcl_AYRZ02000003.1_prot_PHT85437.1_316, lcl_AYRZ02000006.1_prot_PHT78035.1_461, lcl_AYRZ02000008.1_prot_PHT74661.1_843, lcl_AYRZ02000009.1_prot_PHT72030.1_467, lcl_AYRZ02000011.1_prot_PHT67495.1_316, psbC_GeneID:13540205_photosystem_II_CP43_chlorophyll_apoprotein, lcl_AYRZ02000006.1_prot_PHT78944.1_1370, lcl_AYRZ02000008.1_prot_PHT74660.1_842, psbZ_GeneID:13540207_photosystem_II_protein_Z, lcl_AYRZ02000003.1_prot_PHT86581.1_1460, lcl_AYRZ02000007.1_prot_PHT75767.1_692, psbJ_GeneID:13540232_photosystem_II_protein_J, lcl_AYRZ02000010.1_prot_PHT71137.1_1639, psbL_GeneID:13540233_photosystem_II_protein_L, lcl_AYRZ02000002.1_prot_PHT89358.1_405, lcl_AYRZ02000004.1_prot_PHT83523.1_910, psbF_GeneID:13540234_photosystem_II_cytochrome_b559_beta_subunit, lcl_AYRZ02000004.1_prot_PHT83524.1_911, lcl_AYRZ02000004.1_prot_PHT84072.1_1459, lcl_AYRZ02000006.1_prot_PHT78511.1_937, lcl_AYRZ02000007.1_prot_PHT76799.1_1724, lcl_AYRZ02000009.1_prot_PHT72512.1_949, lcl_AYRZ02000009.1_prot_PHT72543.1_980, lcl_AYRZ02000009.1_prot_PHT73009.1_1446, lcl_AYRZ02000009.1_prot_PHT73084.1_1521, lcl_AYRZ02000011.1_prot_PHT67602.1_423, lcl_AYRZ02000011.1_prot_PHT68656.1_1477, psbE_GeneID:13540235_photosystem_II_cytochrome_b559_alpha_subunit, lcl_AYRZ02000001.1_prot_PHT94654.1_2536, lcl_AYRZ02000001.1_prot_PHT95101.1_2983, lcl_AYRZ02000006.1_prot_PHT78024.1_450, lcl_AYRZ02000006.1_prot_PHT78028.1_454, lcl_AYRZ02000007.1_prot_PHT76203.1_1128, lcl_AYRZ02000011.1_prot_PHT68410.1_1231, psbB_GeneID:13540246_photosystem_II_CP47_chlorophyll_apoprotein, psbT_GeneID:13540247_photosystem_II_protein_T, lcl_AYRZ02000010.1_prot_PHT69680.1_182, lcl_AYRZ02000011.1_prot_PHT68411.1_1232, psbN_GeneID:13540248_photosystem_II_protein_N, lcl_AYRZ02000001.1_prot_PHT94655.1_2537, lcl_AYRZ02000001.1_prot_PHT95102.1_2984, lcl_AYRZ02000010.1_prot_PHT69679.1_181, psbH_GeneID:13540249_photosystem_II_phosphoprotein, At1g06680, At1g44575, At1g67740, At1g79040, At2g06520, At2g30570, At3g21055, lcl_AYRZ02000002.1_prot_PHT89581.1_628, At4g05180, At4g21280, At5g66570, lcl_AYRZ02000001.1_prot_PHT93441.1_1323, lcl_AYRZ02000001.1_prot_PHT94108.1_1990, lcl_AYRZ02000001.1_prot_PHT94109.1_1991, lcl_AYRZ02000001.1_prot_PHT94648.1_2530, lcl_AYRZ02000001.1_prot_PHT94649.1_2531, lcl_AYRZ02000001.1_prot_PHT95095.1_2977, lcl_AYRZ02000004.1_prot_PHT83321.1_708, lcl_AYRZ02000004.1_prot_PHT83369.1_756, lcl_AYRZ02000004.1_prot_PHT83370.1_757, lcl_AYRZ02000004.1_prot_PHT83371.1_758, lcl_AYRZ02000004.1_prot_PHT83778.1_1165, lcl_AYRZ02000004.1_prot_PHT84067.1_1454, lcl_AYRZ02000006.1_prot_PHT78014.1_440, lcl_AYRZ02000006.1_prot_PHT78015.1_441, lcl_AYRZ02000006.1_prot_PHT78019.1_445, lcl_AYRZ02000006.1_prot_PHT78020.1_446, lcl_AYRZ02000007.1_prot_PHT76066.1_991, lcl_AYRZ02000007.1_prot_PHT76085.1_1010, lcl_AYRZ02000008.1_prot_PHT74398.1_580, lcl_AYRZ02000008.1_prot_PHT74796.1_978, lcl_AYRZ02000008.1_prot_PHT74797.1_979, lcl_AYRZ02000008.1_prot_PHT74800.1_982, lcl_AYRZ02000009.1_prot_PHT71660.1_97, lcl_AYRZ02000009.1_prot_PHT73077.1_1514, lcl_AYRZ02000010.1_prot_PHT69700.1_202, lcl_AYRZ02000010.1_prot_PHT69886.1_388, lcl_AYRZ02000010.1_prot_PHT71149.1_1651, lcl_AYRZ02000011.1_prot_PHT67202.1_23, lcl_AYRZ02000011.1_prot_PHT67203.1_24, lcl_AYRZ02000011.1_prot_PHT67606.1_427, ndhA_GeneID:13540287_NADH, ndhB_GeneID:13540267_NADH, ndhB_GeneID:13540303_NADH, ndhC_GeneID:13540221_NADH, ndhD_GeneID:13540282_NADH, ndhE_GeneID:13540284_NADH, ndhG_GeneID:13540285_NADH, ndhH_GeneID:13540288_NADH, ndhI_GeneID:13540286_NADH, ndhJ_GeneID:13540219_NADH, ndhK_GeneID:13540220_NADH